Faecalibacterium_prausnitzii_SL3_3_kbase_refined (hzauzqy/Exogenous-Nutrients): Fatty acid synthesis
Organism: Faecalibacterium prausnitzii
73 reactions and 11 genes.

1. 3-hydroxyacyl-[acyl-carrier-protein] dehydratase (n-C14:1) (3HAD141), EC 4.2.1.61
   (R)-3-hydroxy-cis-myristol-7-eoyl-[acyl-carrier protein] -> H2O + trans-3-cis-7-myristoleoyl-[acyl-carrier protein]  (cytosol)
   Genes: Faecalibacterium_prausnitzii_SL3_3.fna_assembly.RAST.CDS.1606

2. 3-hydroxyacyl-[acyl-carrier-protein] dehydratase (n-C18:1) (3HAD181), EC 4.2.1.61
   (R)-3-hydroxy-cis-vacc-11-enoyl-[acyl-carrier protein] -> H2O + trans-3-cis-11-vacceoyl-[acyl-carrier protein]  (cytosol)
   Genes: Faecalibacterium_prausnitzii_SL3_3.fna_assembly.RAST.CDS.1606

3. 10-methyl-3-oxo-undecanoyl-ACPNADP+ oxidoreductase (3OAR10M11)
   10-methyl-3-oxo-undecanoyl-ACP + H+ + NADPH <-> 10-methyl-3-hydroxy-undecanoyl-ACP + NADP+  (cytosol)
   Genes: Faecalibacterium_prausnitzii_SL3_3.fna_assembly.RAST.CDS.801

4. 10-methyl-3-oxo-dodecanoyl-ACPNADP+ oxidoreductase (3OAR10M12)
   10-methyl-3-oxo-dodecanoyl-ACP + H+ + NADPH <-> 10-methyl-3-hydroxy-dodecanoyl-ACP + NADP+  (cytosol)
   Genes: Faecalibacterium_prausnitzii_SL3_3.fna_assembly.RAST.CDS.801

5. 11-methyl-3-oxo-dodecanoyl-ACPNADP+ oxidoreductase (3OAR11M12)
   11-methyl-3-oxo-dodecanoyl-ACP + H+ + NADPH <-> 11-methyl-3-hydroxy-dodecanoyl-ACP + NADP+  (cytosol)
   Genes: Faecalibacterium_prausnitzii_SL3_3.fna_assembly.RAST.CDS.801

6. 12-methyl-3-oxo-tridecanoyl-ACPNADP+ oxidoreductase (3OAR12M13)
   12-methyl-3-oxo-tridecanoyl-ACP + H+ + NADPH <-> 12-methyl-3-hydroxy-tridecanoyl-ACP + NADP+  (cytosol)
   Genes: Faecalibacterium_prausnitzii_SL3_3.fna_assembly.RAST.CDS.801

7. 12-methyl-3-oxo-tetra-decanoyl-ACPNADP+ oxidoreductase (3OAR12M14)
   12-methyl-3-oxo-tetra-decanoyl-ACP + H+ + NADPH <-> 12-methyl-3-hydroxy-tetra-decanoyl-ACP + NADP+  (cytosol)
   Genes: Faecalibacterium_prausnitzii_SL3_3.fna_assembly.RAST.CDS.801

8. 12-methyl-3-hydroxy-tetra-decanoyl-ACP hydro-lyase (3HAD12M14)
   12-methyl-3-hydroxy-tetra-decanoyl-ACP -> 12-methyl-trans-tetra-dec-2-enoyl-ACP + H2O  (cytosol)
   Genes: Faecalibacterium_prausnitzii_SL3_3.fna_assembly.RAST.CDS.1606

9. 13-methyl-3-oxo-tetra-decanoyl-ACPNADP+ oxidoreductase (3OAR13M14)
   13-methyl-3-oxo-tetra-decanoyl-ACP + H+ + NADPH <-> 13-methyl-3-hydroxy-tetra-decanoyl-ACP + NADP+  (cytosol)
   Genes: Faecalibacterium_prausnitzii_SL3_3.fna_assembly.RAST.CDS.801

10. 13-methyl-3-hydroxy-tetra-decanoyl-ACP hydro-lyase (3HAD13M14)
   13-methyl-3-hydroxy-tetra-decanoyl-ACP -> 13-methyl-trans-tetra-dec-2-enoyl-ACP + H2O  (cytosol)
   Genes: Faecalibacterium_prausnitzii_SL3_3.fna_assembly.RAST.CDS.1606

11. 14-methyl-3-oxo-pentadecanoyl-ACPNADP+ oxidoreductase (3OAR14M15)
   14-methyl-3-oxo-pentadecanoyl-ACP + H+ + NADPH <-> 14-methyl-3-hydroxy-pentadecanoyl-ACP + NADP+  (cytosol)
   Genes: Faecalibacterium_prausnitzii_SL3_3.fna_assembly.RAST.CDS.801

12. 14-methyl-3-oxo-hexa-decanoyl-ACPNADP+ oxidoreductase (3OAR14M16)
   14-methyl-3-oxo-hexa-decanoyl-ACP + H+ + NADPH <-> 14-methyl-3-hydroxy-hexa-decanoyl-ACP + NADP+  (cytosol)
   Genes: Faecalibacterium_prausnitzii_SL3_3.fna_assembly.RAST.CDS.801

13. 15-methyl-3-oxo-hexa-decanoyl-ACPNADP+ oxidoreductase (3OAR15M16)
   15-methyl-3-oxo-hexa-decanoyl-ACP + H+ + NADPH <-> 15-methyl-3-hydroxy-hexa-decanoyl-ACP + NADP+  (cytosol)
   Genes: Faecalibacterium_prausnitzii_SL3_3.fna_assembly.RAST.CDS.801

14. 4-methyl-3-oxo-pentanoyl-ACPNADP+ oxidoreductase (3OAR4M5)
   4-methyl-3-oxo-pentanoyl-ACP + H+ + NADPH <-> 4-methyl-3-hydroxy-pentanoyl-ACP + NADP+  (cytosol)
   Genes: Faecalibacterium_prausnitzii_SL3_3.fna_assembly.RAST.CDS.801

15. 4-methyl-3-oxo-hexanoyl-ACPNADP+ oxidoreductase (3OAR4M6)
   4-methyl-3-oxo-hexanoyl-ACP + H+ + NADPH <-> 4-methyl-3-hydroxy-hexanoyl-ACP + NADP+  (cytosol)
   Genes: Faecalibacterium_prausnitzii_SL3_3.fna_assembly.RAST.CDS.801

16. 5-methyl-3-oxo-hexanoyl-ACPNADP+ oxidoreductase (3OAR5M6)
   5-methyl-3-oxo-hexanoyl-ACP + H+ + NADPH <-> 5-methyl-3-hydroxy-hexanoyl-ACP + NADP+  (cytosol)
   Genes: Faecalibacterium_prausnitzii_SL3_3.fna_assembly.RAST.CDS.801

17. 6-methyl-3-oxo-heptanoyl-ACPNADP+ oxidoreductase (3OAR6M7)
   6-methyl-3-oxo-heptanoyl-ACP + H+ + NADPH <-> 6-methyl-3-hydroxy-heptanoyl-ACP + NADP+  (cytosol)
   Genes: Faecalibacterium_prausnitzii_SL3_3.fna_assembly.RAST.CDS.801

18. 6-methyl-3-oxo-octanoyl-ACPNADP+ oxidoreductase (3OAR6M8)
   6-methyl-3-oxo-octanoyl-ACP + H+ + NADPH <-> 6-methyl-3-hydroxy-octanoyl-ACP + NADP+  (cytosol)
   Genes: Faecalibacterium_prausnitzii_SL3_3.fna_assembly.RAST.CDS.801

19. 6-methyl-3-hydroxy-octanoyl-ACP hydro-lyase (3HAD6M8)
   6-methyl-3-hydroxy-octanoyl-ACP -> 6-methyl-trans-oct-2-enoyl-ACP + H2O  (cytosol)
   Genes: Faecalibacterium_prausnitzii_SL3_3.fna_assembly.RAST.CDS.1606

20. 7-methyl-3-oxo-octanoyl-ACPNADP+ oxidoreductase (3OAR7M8)
   7-methyl-3-oxo-octanoyl-ACP + H+ + NADPH <-> 7-methyl-3-hydroxy-octanoyl-ACP + NADP+  (cytosol)
   Genes: Faecalibacterium_prausnitzii_SL3_3.fna_assembly.RAST.CDS.801

21. 7-methyl-3-hydroxy-octanoyl-ACP hydro-lyase (3HAD7M8)
   7-methyl-3-hydroxy-octanoyl-ACP -> 7-methyl-trans-oct-2-enoyl-ACP + H2O  (cytosol)
   Genes: Faecalibacterium_prausnitzii_SL3_3.fna_assembly.RAST.CDS.1606

22. 8-methyl-3-oxo-decanoyl-ACPNADP+ oxidoreductase (3OAR8M10)
   8-methyl-3-oxo-decanoyl-ACP + H+ + NADPH <-> 8-methyl-3-hydroxy-decanoyl-ACP + NADP+  (cytosol)
   Genes: Faecalibacterium_prausnitzii_SL3_3.fna_assembly.RAST.CDS.801

23. 8-methyl-3-oxo-nonanoyl-ACPNADP+ oxidoreductase (3OAR8M9)
   8-methyl-3-oxo-nonanoyl-ACP + H+ + NADPH <-> 8-methyl-3-hydroxy-nonanoyl-ACP + NADP+  (cytosol)
   Genes: Faecalibacterium_prausnitzii_SL3_3.fna_assembly.RAST.CDS.801

24. 9-methyl-3-oxo-decanoyl-ACPNADP+ oxidoreductase (3OAR9M10)
   9-methyl-3-oxo-decanoyl-ACP + H+ + NADPH <-> 9-methyl-3-hydroxy-decanoyl-ACP + NADP+  (cytosol)
   Genes: Faecalibacterium_prausnitzii_SL3_3.fna_assembly.RAST.CDS.801

25. 9-methyl-3-hydroxy-decanoyl-ACP hydro-lyase (3HAD9M10)
   9-methyl-3-hydroxy-decanoyl-ACP -> 9-methyl-trans-dec-2-enoyl-ACP + H2O  (cytosol)
   Genes: Faecalibacterium_prausnitzii_SL3_3.fna_assembly.RAST.CDS.1606

26. enoyl-[acyl-carrier-protein] reductase (NADH) (n-C10:0) (EAR100x), EC 2.3.1.-
   H+ + NADH + trans-Dec-2-enoyl-[acyl-carrier protein] -> Decanoyl-ACP (n-C10:0ACP) + NAD+  (cytosol)
   Genes: Faecalibacterium_prausnitzii_SL3_3.fna_assembly.RAST.CDS.1601

27. 3-oxoacyl-[acyl-carrier-protein] synthase (n-C12:0) (3OAS120), EC 2.3.1.86
   Decanoyl-ACP (n-C10:0ACP) + H+ + Malonyl-[acyl-carrier protein] -> 3-Oxododecanoyl-[acyl-carrier protein] + acyl carrier protein + CO2  (cytosol)
   Genes: Faecalibacterium_prausnitzii_SL3_3.fna_assembly.RAST.CDS.1605

28. 3-oxoacyl-[acyl-carrier-protein] reductase (n-C12:0) (3OAR120), EC 1.1.1.100, 2.3.1.-, 2.3.1.85
   3-Oxododecanoyl-[acyl-carrier protein] + H+ + NADPH <-> (R)-3-Hydroxydodecanoyl-[acyl-carrier protein] + NADP+  (cytosol)
   Genes: Faecalibacterium_prausnitzii_SL3_3.fna_assembly.RAST.CDS.1604 or Faecalibacterium_prausnitzii_SL3_3.fna_assembly.RAST.CDS.801

29. 3-hydroxyacyl-[acyl-carrier-protein] dehydratase (n-C12:0) (3HAD120), EC 2.3.1.-, 2.3.1.85, 2.3.1.86
   (R)-3-Hydroxydodecanoyl-[acyl-carrier protein] -> H2O + trans-Dodec-2-enoyl-[acyl-carrier protein]  (cytosol)
   Genes: Faecalibacterium_prausnitzii_SL3_3.fna_assembly.RAST.CDS.1606

30. enoyl-[acyl-carrier-protein] reductase (NADH) (n-C12:0) (EAR120x), EC 2.3.1.-
   H+ + NADH + trans-Dodec-2-enoyl-[acyl-carrier protein] -> Dodecanoyl-ACP (n-C12:0ACP) + NAD+  (cytosol)
   Genes: Faecalibacterium_prausnitzii_SL3_3.fna_assembly.RAST.CDS.1601

31. 3-oxoacyl-[acyl-carrier-protein] synthase (n-C14:0) (3OAS140), EC 2.3.1.86
   Dodecanoyl-ACP (n-C12:0ACP) + H+ + Malonyl-[acyl-carrier protein] -> 3-Oxotetradecanoyl-[acyl-carrier protein] + acyl carrier protein + CO2  (cytosol)
   Genes: Faecalibacterium_prausnitzii_SL3_3.fna_assembly.RAST.CDS.1605

32. 3-oxoacyl-[acyl-carrier-protein] reductase (n-C14:0) (3OAR140), EC 1.1.1.100, 2.3.1.-, 2.3.1.85
   3-Oxotetradecanoyl-[acyl-carrier protein] + H+ + NADPH <-> (R)-3-Hydroxytetradecanoyl-[acyl-carrier protein] + NADP+  (cytosol)
   Genes: Faecalibacterium_prausnitzii_SL3_3.fna_assembly.RAST.CDS.1604 or Faecalibacterium_prausnitzii_SL3_3.fna_assembly.RAST.CDS.801

33. 3-hydroxyacyl-[acyl-carrier-protein] dehydratase (n-C14:0) (3HAD140), EC 2.3.1.-, 2.3.1.85, 2.3.1.86
   (R)-3-Hydroxytetradecanoyl-[acyl-carrier protein] -> H2O + trans-Tetradec-2-enoyl-[acyl-carrier protein]  (cytosol)
   Genes: Faecalibacterium_prausnitzii_SL3_3.fna_assembly.RAST.CDS.1606

34. enoyl-[acyl-carrier-protein] reductase (NADH) (n-C14:0) (EAR140x), EC 2.3.1.-
   H+ + NADH + trans-Tetradec-2-enoyl-[acyl-carrier protein] -> Myristoyl-ACP (n-C14:0ACP) + NAD+  (cytosol)
   Genes: Faecalibacterium_prausnitzii_SL3_3.fna_assembly.RAST.CDS.1601

35. 3-oxoacyl-[acyl-carrier-protein] synthase (n-C16:0) (3OAS160), EC 2.3.1.86
   H+ + Malonyl-[acyl-carrier protein] + Myristoyl-ACP (n-C14:0ACP) -> 3-Oxohexadecanoyl-[acyl-carrier protein] + acyl carrier protein + CO2  (cytosol)
   Genes: Faecalibacterium_prausnitzii_SL3_3.fna_assembly.RAST.CDS.1605

36. 3-oxoacyl-[acyl-carrier-protein] reductase (n-C16:0) (3OAR160), EC 1.1.1.100, 2.3.1.-, 2.3.1.85
   3-Oxohexadecanoyl-[acyl-carrier protein] + H+ + NADPH <-> R-3-hydroxypalmitoyl-[acyl-carrier protein] + NADP+  (cytosol)
   Genes: Faecalibacterium_prausnitzii_SL3_3.fna_assembly.RAST.CDS.1604 or Faecalibacterium_prausnitzii_SL3_3.fna_assembly.RAST.CDS.801

37. acyl-[acyl-carrier-protein] synthetase  (n-C14:1) (AACPS2), EC 6.2.1.20
   acyl carrier protein + ATP + tetradecenoate (n-C14:1) -> AMP + Diphosphate + cis-tetradec-7-enoyl-[acyl-carrier protein] (n-C14:1)  (cytosol)
   Genes: Faecalibacterium_prausnitzii_SL3_3.fna_assembly.RAST.CDS.1597 or Faecalibacterium_prausnitzii_SL3_3.fna_assembly.RAST.CDS.2182 or Faecalibacterium_prausnitzii_SL3_3.fna_assembly.RAST.CDS.1350

38. acyl-[acyl-carrier-protein] synthetase  (n-C16:1) (AACPS4)
   acyl carrier protein + ATP + Hexadecenoate (n-C16:1) -> AMP + cis-hexadec-9-enoyl-[acyl-carrier protein] (n-C16:1) + Diphosphate  (cytosol)
   Genes: Faecalibacterium_prausnitzii_SL3_3.fna_assembly.RAST.CDS.2182 or Faecalibacterium_prausnitzii_SL3_3.fna_assembly.RAST.CDS.1597 or Faecalibacterium_prausnitzii_SL3_3.fna_assembly.RAST.CDS.1350

39. acyl-[acyl-carrier-protein] synthetase  (n-C12:0) (AACPS7), EC 6.2.1.
   acyl carrier protein + ATP + laurate -> AMP + Dodecanoyl-ACP (n-C12:0ACP) + Diphosphate  (cytosol)
   Genes: Faecalibacterium_prausnitzii_SL3_3.fna_assembly.RAST.CDS.2182 or Faecalibacterium_prausnitzii_SL3_3.fna_assembly.RAST.CDS.1597 or Faecalibacterium_prausnitzii_SL3_3.fna_assembly.RAST.CDS.1350

40. acyl-[acyl-carrier-protein] synthetase  (n-C10:0) (AACPS8), EC 6.2.1.20
   acyl carrier protein + ATP + Decanoate (n-C10:0) -> AMP + Decanoyl-ACP (n-C10:0ACP) + Diphosphate  (cytosol)
   Genes: Faecalibacterium_prausnitzii_SL3_3.fna_assembly.RAST.CDS.1350 or Faecalibacterium_prausnitzii_SL3_3.fna_assembly.RAST.CDS.1597 or Faecalibacterium_prausnitzii_SL3_3.fna_assembly.RAST.CDS.2182

41. enoyl-[acyl-carrier-protein] reductase (NADH) (n-C16:0) (EAR160x), EC 1.3.1.9
   H+ + NADH + trans-Hexadec-2-enoyl-[acyl-carrier protein] -> NAD+ + Palmitoyl-ACP (n-C16:0ACP)  (cytosol)
   Genes: Faecalibacterium_prausnitzii_SL3_3.fna_assembly.RAST.CDS.1601

42. 3-oxoacyl-[acyl-carrier-protein] synthase (n-C18:0) (3OAS180), EC 2.3.1.41
   H+ + Malonyl-[acyl-carrier protein] + Palmitoyl-ACP (n-C16:0ACP) -> 3-Oxooctadecanoyl-[acyl-carrier protein] + acyl carrier protein + CO2  (cytosol)
   Genes: Faecalibacterium_prausnitzii_SL3_3.fna_assembly.RAST.CDS.1605

43. 3-oxoacyl-[acyl-carrier-protein] reductase (n-C18:0) (3OAR180), EC 1.1.1.100
   3-Oxooctadecanoyl-[acyl-carrier protein] + H+ + NADPH <-> (R)-3-Hydroxyoctadecanoyl-[acyl-carrier protein] + NADP+  (cytosol)
   Genes: Faecalibacterium_prausnitzii_SL3_3.fna_assembly.RAST.CDS.1604 or Faecalibacterium_prausnitzii_SL3_3.fna_assembly.RAST.CDS.801

44. 3-hydroxyacyl-[acyl-carrier-protein] dehydratase (n-C18:0) (3HAD180), EC 2.3.1.-, 4.2.1.-, 4.2.1.61
   (R)-3-Hydroxyoctadecanoyl-[acyl-carrier protein] -> H2O + trans-octadec-2-enoyl-[acyl-carrier protein]  (cytosol)
   Genes: Faecalibacterium_prausnitzii_SL3_3.fna_assembly.RAST.CDS.1606

45. enoyl-[acyl-carrier-protein] reductase (NADH) (n-C18:0) (EAR180x), EC 1.3.1.9
   H+ + NADH + trans-octadec-2-enoyl-[acyl-carrier protein] -> NAD+ + Octadecanoyl-ACP (n-C18:0ACP)  (cytosol)
   Genes: Faecalibacterium_prausnitzii_SL3_3.fna_assembly.RAST.CDS.1601

46. 3-hydroxyacyl-CoA ((R)-3-hydroxybutanoyl-CoA) (ECOAH1R)
   (R)-3-hydroxybutanoyl-CoA(4-) <-> crotonoyl-CoA(4-) + H2O  (cytosol)
   Genes: Faecalibacterium_prausnitzii_SL3_3.fna_assembly.RAST.CDS.3172

47. 3-hydroxyacyl-CoA dehydratase (3-hydroxybutanoyl-CoA) (ECOAH1), EC 4.2.1.150, 4.2.1.17, 4.2.1.55
   (S)-3-hydroxybutanoyl-CoA(4-) <-> crotonoyl-CoA(4-) + H2O  (cytosol)

48. Fatty-Acid- Coenzyme A Ligase (Tetradecanoate) (FACOAL140i)
   ATP + CoA + tetradecanoate (n-C14:0) -> AMP + Diphosphate + Tetradecanoyl-CoA (n-C14:0CoA)  (cytosol)
   Genes: Faecalibacterium_prausnitzii_SL3_3.fna_assembly.RAST.CDS.306 or Faecalibacterium_prausnitzii_SL3_3.fna_assembly.RAST.CDS.1349

49. C160 Fatty Acid Activation (FACOAL160i)
   ATP + CoA + Hexadecanoate (n-C16:0) -> AMP + Palmitoyl-CoA (n-C16:0CoA) + Diphosphate  (cytosol)
   Genes: Faecalibacterium_prausnitzii_SL3_3.fna_assembly.RAST.CDS.1349 or Faecalibacterium_prausnitzii_SL3_3.fna_assembly.RAST.CDS.306

50. Fatty-Acid- Coenzyme A Ligase (Hexadecenoate) (FACOAL161)
   ATP + CoA + Hexadecenoate (n-C16:1) <-> AMP + Hexadecenoyl-CoA (n-C16:1CoA) + Diphosphate  (cytosol)
   Genes: Faecalibacterium_prausnitzii_SL3_3.fna_assembly.RAST.CDS.1349 or Faecalibacterium_prausnitzii_SL3_3.fna_assembly.RAST.CDS.306

51. C180 Fatty Acid Activation (FACOAL180i)
   ATP + CoA + octadecanoate (n-C18:0) -> AMP + Diphosphate + Stearoyl-CoA (n-C18:0CoA)  (cytosol)
   Genes: Faecalibacterium_prausnitzii_SL3_3.fna_assembly.RAST.CDS.306 or Faecalibacterium_prausnitzii_SL3_3.fna_assembly.RAST.CDS.1349

52. C181 Fatty Acid Activation (FACOAL181i)
   ATP + CoA + octadecenoate (n-C18:1) -> AMP + Octadecenoyl-CoA (n-C18:1CoA) + Diphosphate  (cytosol)
   Genes: Faecalibacterium_prausnitzii_SL3_3.fna_assembly.RAST.CDS.306 or Faecalibacterium_prausnitzii_SL3_3.fna_assembly.RAST.CDS.1349

53. fatty-acid--CoA ligase (ANTEISO15) (FACOALAI15)
   ATP + CoA + Fatty acid (Anteiso-C15:0) <-> fa4coa,Anteiso-C15:0 CoA Anteisopentadecanoyl-CoA + AMP + Diphosphate  (cytosol)
   Genes: Faecalibacterium_prausnitzii_SL3_3.fna_assembly.RAST.CDS.306 or Faecalibacterium_prausnitzii_SL3_3.fna_assembly.RAST.CDS.1349

54. fatty-acid--CoA ligase (ANTEISO17) (FACOALAI17)
   ATP + CoA + Fatty acid (Anteiso-C17:0) <-> fa12coa,Anteiso-C17:0 CoA Anteisoheptadecanoyl-CoA + AMP + Diphosphate  (cytosol)
   Genes: Faecalibacterium_prausnitzii_SL3_3.fna_assembly.RAST.CDS.306 or Faecalibacterium_prausnitzii_SL3_3.fna_assembly.RAST.CDS.1349

55. fatty-acid--CoA ligase (ISO14) (FACOALI14)
   ATP + CoA + Fatty acid (Iso-C14:0) <-> AMP + fa1coa,Iso-C14:0 CoA Isotetradecanoyl-CoA + Diphosphate  (cytosol)
   Genes: Faecalibacterium_prausnitzii_SL3_3.fna_assembly.RAST.CDS.1349 or Faecalibacterium_prausnitzii_SL3_3.fna_assembly.RAST.CDS.306

56. fatty-acid--CoA ligase (ISO15) (FACOALI15)
   ATP + CoA + Fatty acid (Iso-C15:0) <-> AMP + fa3coa,Iso-C15:0 CoA Isopentadecanoyl-CoA + Diphosphate  (cytosol)
   Genes: Faecalibacterium_prausnitzii_SL3_3.fna_assembly.RAST.CDS.306 or Faecalibacterium_prausnitzii_SL3_3.fna_assembly.RAST.CDS.1349

57. fatty-acid--CoA ligase (ISO16) (FACOALI16)
   ATP + CoA + Fatty acid (iso-C16:0) <-> AMP + fa6coa,Iso-C16:0 CoA Isohexadecanoyl-CoA + Diphosphate  (cytosol)
   Genes: Faecalibacterium_prausnitzii_SL3_3.fna_assembly.RAST.CDS.306 or Faecalibacterium_prausnitzii_SL3_3.fna_assembly.RAST.CDS.1349

58. fatty-acid--CoA ligase (ISO17) (FACOALI17)
   ATP + CoA + Fatty acid (Iso-C17:0) <-> AMP + fa11coa, Iso-C17:0 CoA Isoheptadecanoyl-CoA + Diphosphate  (cytosol)
   Genes: Faecalibacterium_prausnitzii_SL3_3.fna_assembly.RAST.CDS.1349 or Faecalibacterium_prausnitzii_SL3_3.fna_assembly.RAST.CDS.306

59. 3-hydroxyacyl-CoA dehydrogenase (acetoacetyl-CoA) (HACD1), EC 1.1.1.35
   Acetoacetyl-CoA + H+ + NADH <-> (S)-3-hydroxybutanoyl-CoA(4-) + NAD+  (cytosol)

60. beta-ketoacyl-ACP synthase (KAS14), EC 2.3.1.-, 2.3.1.179, 2.3.1.180
   Acetyl-ACP + H+ + Malonyl-[acyl-carrier protein] -> acyl carrier protein + Acetoacetyl-ACP + CO2  (cytosol)
   Genes: Faecalibacterium_prausnitzii_SL3_3.fna_assembly.RAST.CDS.1605

61. 3-oxoacyl-[acyl-carrier-protein] reductase (n-C4:0) (3OAR40), EC 1.1.1.100
   Acetoacetyl-ACP + H+ + NADPH <-> (3R)-3-Hydroxyacyl-[acyl-carrier protein] + NADP+  (cytosol)
   Genes: Faecalibacterium_prausnitzii_SL3_3.fna_assembly.RAST.CDS.1604 or Faecalibacterium_prausnitzii_SL3_3.fna_assembly.RAST.CDS.801

62. 3-hydroxyacyl-[acyl-carrier-protein] dehydratase (n-C4:0) (3HAD40), EC 4.2.1.58
   (3R)-3-Hydroxyacyl-[acyl-carrier protein] -> But-2-enoyl-[acyl-carrier protein] + H2O  (cytosol)
   Genes: Faecalibacterium_prausnitzii_SL3_3.fna_assembly.RAST.CDS.1606

63. enoyl-[acyl-carrier-protein] reductase (NADH) (n-C4:0) (EAR40x), EC 2.3.1.-
   But-2-enoyl-[acyl-carrier protein] + H+ + NADH -> Butyryl-ACP (n-C4:0ACP) + NAD+  (cytosol)
   Genes: Faecalibacterium_prausnitzii_SL3_3.fna_assembly.RAST.CDS.1601

64. 3-oxoacyl-[acyl-carrier-protein] synthase (n-C6:0) (3OAS60), EC 2.3.1.86
   Butyryl-ACP (n-C4:0ACP) + H+ + Malonyl-[acyl-carrier protein] -> 3-Oxohexanoyl-[acyl-carrier protein] + acyl carrier protein + CO2  (cytosol)
   Genes: Faecalibacterium_prausnitzii_SL3_3.fna_assembly.RAST.CDS.1605

65. 3-oxoacyl-[acyl-carrier-protein] reductase (n-C6:0) (3OAR60), EC 1.1.1.100, 2.3.1.-, 2.3.1.85
   3-Oxohexanoyl-[acyl-carrier protein] + H+ + NADPH <-> (R)-3-Hydroxyhexanoyl-[acyl-carrier protein] + NADP+  (cytosol)
   Genes: Faecalibacterium_prausnitzii_SL3_3.fna_assembly.RAST.CDS.1604 or Faecalibacterium_prausnitzii_SL3_3.fna_assembly.RAST.CDS.801

66. 3-hydroxyacyl-[acyl-carrier-protein] dehydratase (n-C6:0) (3HAD60), EC 2.3.1.-, 2.3.1.85, 2.3.1.86
   (R)-3-Hydroxyhexanoyl-[acyl-carrier protein] -> H2O + trans-Hex-2-enoyl-[acyl-carrier protein]  (cytosol)
   Genes: Faecalibacterium_prausnitzii_SL3_3.fna_assembly.RAST.CDS.1606

67. enoyl-[acyl-carrier-protein] reductase (NADH) (n-C6:0) (EAR60x), EC 2.3.1.-
   H+ + NADH + trans-Hex-2-enoyl-[acyl-carrier protein] -> Hexanoyl-ACP (n-C6:0ACP) + NAD+  (cytosol)
   Genes: Faecalibacterium_prausnitzii_SL3_3.fna_assembly.RAST.CDS.1601

68. 3-oxoacyl-[acyl-carrier-protein] synthase (n-C8:0) (3OAS80), EC 2.3.1.86
   H+ + Hexanoyl-ACP (n-C6:0ACP) + Malonyl-[acyl-carrier protein] -> 3-Oxooctanoyl-[acyl-carrier protein] + acyl carrier protein + CO2  (cytosol)
   Genes: Faecalibacterium_prausnitzii_SL3_3.fna_assembly.RAST.CDS.1605

69. 3-oxoacyl-[acyl-carrier-protein] reductase (n-C8:0) (3OAR80), EC 1.1.1.100, 2.3.1.-, 2.3.1.85
   3-Oxooctanoyl-[acyl-carrier protein] + H+ + NADPH <-> (R)-3-Hydroxyoctanoyl-[acyl-carrier protein] + NADP+  (cytosol)
   Genes: Faecalibacterium_prausnitzii_SL3_3.fna_assembly.RAST.CDS.1604 or Faecalibacterium_prausnitzii_SL3_3.fna_assembly.RAST.CDS.801

70. 3-hydroxyacyl-[acyl-carrier-protein] dehydratase (n-C8:0) (3HAD80), EC 2.3.1.-, 2.3.1.85, 2.3.1.86
   (R)-3-Hydroxyoctanoyl-[acyl-carrier protein] -> H2O + trans-Oct-2-enoyl-[acyl-carrier protein]  (cytosol)
   Genes: Faecalibacterium_prausnitzii_SL3_3.fna_assembly.RAST.CDS.1606

71. enoyl-[acyl-carrier-protein] reductase (NADH) (n-C8:0) (EAR80x), EC 2.3.1.-
   H+ + NADH + trans-Oct-2-enoyl-[acyl-carrier protein] -> NAD+ + Octanoyl-ACP (n-C8:0ACP)  (cytosol)
   Genes: Faecalibacterium_prausnitzii_SL3_3.fna_assembly.RAST.CDS.1601

72. 3-oxoacyl-[acyl-carrier-protein] synthase (n-C10:0) (3OAS100), EC 2.3.1.86
   H+ + Malonyl-[acyl-carrier protein] + Octanoyl-ACP (n-C8:0ACP) -> 3-Oxodecanoyl-[acyl-carrier protein] + acyl carrier protein + CO2  (cytosol)
   Genes: Faecalibacterium_prausnitzii_SL3_3.fna_assembly.RAST.CDS.1605

73. 3-oxoacyl-[acyl-carrier-protein] reductase (n-C10:0) (3OAR100), EC 1.1.1.100, 2.3.1.-, 2.3.1.85
   3-Oxodecanoyl-[acyl-carrier protein] + H+ + NADPH <-> (R)-3-Hydroxydecanoyl-[acyl-carrier protein] + NADP+  (cytosol)
   Genes: Faecalibacterium_prausnitzii_SL3_3.fna_assembly.RAST.CDS.1604 or Faecalibacterium_prausnitzii_SL3_3.fna_assembly.RAST.CDS.801

Genes: Faecalibacterium_prausnitzii_SL3_3.fna_assembly.RAST.CDS.1606, Faecalibacterium_prausnitzii_SL3_3.fna_assembly.RAST.CDS.1604, Faecalibacterium_prausnitzii_SL3_3.fna_assembly.RAST.CDS.801, Faecalibacterium_prausnitzii_SL3_3.fna_assembly.RAST.CDS.1605, Faecalibacterium_prausnitzii_SL3_3.fna_assembly.RAST.CDS.1597, Faecalibacterium_prausnitzii_SL3_3.fna_assembly.RAST.CDS.2182, Faecalibacterium_prausnitzii_SL3_3.fna_assembly.RAST.CDS.1350, Faecalibacterium_prausnitzii_SL3_3.fna_assembly.RAST.CDS.1601, Faecalibacterium_prausnitzii_SL3_3.fna_assembly.RAST.CDS.3172, Faecalibacterium_prausnitzii_SL3_3.fna_assembly.RAST.CDS.306, Faecalibacterium_prausnitzii_SL3_3.fna_assembly.RAST.CDS.1349